Organism: Rattus norvegicus
Category: Metabolic

## Summary
A triglyceride (TG, triacylglycerol, TAG, or triacylglyceride) is an ester derived from glycerol and three fatty acids. Triglycerides are the main constituents of body fat in humans and other animals, as well as vegetable fat. They are also present in the blood to enable the bidirectional transference of adipose fat and blood glucose from the liver, and are a major component of human skin oils (Wikipedia). De novo biosynthesis of triglycerides is also known as the phosphatidic acid pathway, and it is mainly associated with the liver and adipose tissue. All membrane-localized enzymes are coloured dark green in the image. First, dihydroxyacetone phosphate (or glycerone phosphate) from glycolysis is used by the cytosolic enzyme glycerol-3-phosphate dehydrogenase [NAD(+)] to synthesize sn-glycerol 3-phosphate. Second, the mitochondrial outer membrane enzyme glycerol-3-phosphate acyltransferase esterifies an acyl-group to the sn-1 position of sn-glycerol 3-phosphate to form 1-acyl-sn-glycerol 3-phosphate (lysophosphatidic acid or LPA). The next three steps are localized to the endoplasmic reticulum membrane. The enzyme 1-acyl-sn-glycerol-3-phosphate acyltransferase converts LPA into phosphatidic acid (1,2-diacyl-sn-glycerol 3-phosphate) by esterifying an acyl-group to the sn-2 position of the glycerol backbone. Next, magnesium-dependent phosphatidate phosphatase catalyzes the conversion of phosphatidic acid into diacylglycerol. Last, the enzyme diacylglycerol O-acyltransferase synthesizes triacylglycerol from diacylglycerol and a fatty acyl-CoA.

## Proteins
Glycerol-3-phosphate dehydrogenase [NAD(+)] (Gpd1l, D3ZAP9); Glycerol-3-phosphate acyltransferase 2, mitochondrial (Gpat2, D3ZI76); 1-acylglycerol-3-phosphate O-acyltransferase 1; Lipin 2; Diacylglycerol O-acyltransferase 1 (Dgat1, Q9ERM3)

## Metabolites
Coenzyme A; DG(16:1(9Z)/18:3(6Z,9Z,12Z)/0:0); Dihydroxyacetone phosphate; Glycerol 3-phosphate; Hydrogen Ion; LPA(16:1(9Z)/0:0); NAD; NADH; PA(16:1(9Z)/18:3(6Z,9Z,12Z)); Palmitoleyl-CoA; Phosphate; TG(16:1(9Z)/18:3(6Z,9Z,12Z)/24:0); Tetracosanoyl-CoA; Water; gamma-Linolenoyl-CoA

## Reactions
1. NADH + Dihydroxyacetone phosphate + Hydrogen Ion => NAD + Glycerol 3-phosphate; catalyst: Glycerol-3-phosphate dehydrogenase [NAD(+)], cytoplasmic (Gpd1l)
2. Palmitoleyl-CoA + Glycerol 3-phosphate => Coenzyme A + LPA(16:1(9Z)/0:0); catalyst: Glycerol-3-phosphate acyltransferase 2, mitochondrial (Gpat2)
3. Transport: LPA(16:1(9Z)/0:0) [Mitochondrial Outer Membrane] => LPA(16:1(9Z)/0:0) [Endoplasmic Reticulum Membrane]
4. LPA(16:1(9Z)/0:0) + gamma-Linolenoyl-CoA => Coenzyme A + PA(16:1(9Z)/18:3(6Z,9Z,12Z)); catalyst: 1-acylglycerol-3-phosphate O-acyltransferase 1
5. PA(16:1(9Z)/18:3(6Z,9Z,12Z)) + Water => DG(16:1(9Z)/18:3(6Z,9Z,12Z)/0:0) + Phosphate; catalyst: Lipin 2
6. Tetracosanoyl-CoA + DG(16:1(9Z)/18:3(6Z,9Z,12Z)/0:0) => Coenzyme A + TG(16:1(9Z)/18:3(6Z,9Z,12Z)/24:0); catalyst: Diacylglycerol O-acyltransferase (Dgat1)

## Linked pathways
Glycolysis via Dihydroxyacetone phosphate

Pathway: De Novo Triacylglycerol Biosynthesis TG(16:1(9Z)/18:3(6Z,9Z,12Z)/24:0) (SMP0089618, PW090638)